# Degradation of aromatic compounds - Stutzerimonas stutzeri RCH2
KEGG pathway psh01220
Organism: Stutzerimonas stutzeri RCH2 (Prokaryotes > Bacteria > other Gammaproteobacteria > Stutzerimonas)
Derived from the reference map by orthology, which does not show that the pathway is active here.
Class: Pathway map

## Benzoate degradation, benzoate => catechol / methylbenzoate => methylcatechol (module M00551, complete in this genome)
(1) Benzoate => (1R,6S)-1,6-Dihydroxycyclohexa-2,4-diene-1-carboxylate. Benzoate + NADH + H+ + Oxygen <=> (1R,6S)-1,6-Dihydroxycyclohexa-2,4-diene-1-carboxylate + NAD+ (R05621, EC 1.14.12.10). Catalysed by benzoate/toluate 1,2-dioxygenase subunit alpha: Psest_2699; benzoate/toluate 1,2-dioxygenase subunit beta: Psest_2698; benzoate/toluate 1,2-dioxygenase reductase component: Psest_2697.
(2) (1R,6S)-1,6-Dihydroxycyclohexa-2,4-diene-1-carboxylate => Catechol. (1R,6S)-1,6-Dihydroxycyclohexa-2,4-diene-1-carboxylate + NAD+ <=> Catechol + NADH + CO2 + H+ (R00813, EC 1.3.1.25). Catalysed by dihydroxycyclohexadiene carboxylate dehydrogenase: Psest_2696.
(3) New starting compound: Toluate => cis-1,2-Dihydroxy-4-methylcyclohexa-3,5-diene-1-carboxylate. Toluate + Oxygen + NADH + H+ <=> cis-1,2-Dihydroxy-4-methylcyclohexa-3,5-diene-1-carboxylate + NAD+ (R05290, EC 1.14.12.-). Catalysed by benzoate/toluate 1,2-dioxygenase subunit alpha: Psest_2699; benzoate/toluate 1,2-dioxygenase subunit beta: Psest_2698; benzoate/toluate 1,2-dioxygenase reductase component: Psest_2697.
(4) cis-1,2-Dihydroxy-4-methylcyclohexa-3,5-diene-1-carboxylate => 4-Methylcatechol. cis-1,2-Dihydroxy-4-methylcyclohexa-3,5-diene-1-carboxylate + NAD+ <=> 4-Methylcatechol + CO2 + NADH + H+ (R05292, EC 1.3.1.67). Catalysed by dihydroxycyclohexadiene carboxylate dehydrogenase: Psest_2696.
(5) New starting compound: o-Toluate => 1,2-Dihydroxy-6-methylcyclohexa-3,5-dienecarboxylate. o-Toluate + Oxygen + NADH + H+ <=> 1,2-Dihydroxy-6-methylcyclohexa-3,5-dienecarboxylate + NAD+ (R05428, EC 1.14.12.-). Catalysed by benzoate/toluate 1,2-dioxygenase subunit alpha: Psest_2699; benzoate/toluate 1,2-dioxygenase subunit beta: Psest_2698; benzoate/toluate 1,2-dioxygenase reductase component: Psest_2697.
(6) 1,2-Dihydroxy-6-methylcyclohexa-3,5-dienecarboxylate => 2,3-Dihydroxytoluene. 1,2-Dihydroxy-6-methylcyclohexa-3,5-dienecarboxylate + NAD+ <=> 2,3-Dihydroxytoluene + NADH + CO2 + H+ (R05314, EC 1.3.1.68). Catalysed by dihydroxycyclohexadiene carboxylate dehydrogenase: Psest_2696.
(7) New starting compound: m-Methylbenzoate => 1,6-Dihydroxy-5-methylcyclohexa-2,4-dienecarboxylate. m-Methylbenzoate + NADH + Oxygen + H+ <=> 1,6-Dihydroxy-5-methylcyclohexa-2,4-dienecarboxylate + NAD+ (R05665, EC 1.14.12.-). Catalysed by benzoate/toluate 1,2-dioxygenase subunit alpha: Psest_2699; benzoate/toluate 1,2-dioxygenase subunit beta: Psest_2698; benzoate/toluate 1,2-dioxygenase reductase component: Psest_2697.
(8) 1,6-Dihydroxy-5-methylcyclohexa-2,4-dienecarboxylate => 2,3-Dihydroxytoluene. 1,6-Dihydroxy-5-methylcyclohexa-2,4-dienecarboxylate + NAD+ <=> 2,3-Dihydroxytoluene + CO2 + NADH + H+ (R05309, EC 1.3.1.-). Catalysed by dihydroxycyclohexadiene carboxylate dehydrogenase: Psest_2696.

## Catechol ortho-cleavage, catechol => 3-oxoadipate (module M00568, complete in this genome)
(1) Catechol => cis,cis-Muconate. Catechol + Oxygen <=> cis,cis-Muconate (R00817, EC 1.13.11.1). Catalysed by catechol 1,2-dioxygenase: Psest_2692.
(2) cis,cis-Muconate <=> (S)-5-Oxo-2,5-dihydrofuran-2-acetate (R06989, EC 5.5.1.1). Catalysed by muconate cycloisomerase: Psest_2694.
(3) (S)-5-Oxo-2,5-dihydrofuran-2-acetate <=> 2-Oxo-2,3-dihydrofuran-5-acetate (R06990, EC 5.3.3.4). Catalysed by muconolactone D-isomerase: Psest_2693.
(4) 2-Oxo-2,3-dihydrofuran-5-acetate => 3-Oxoadipate. 2-Oxo-2,3-dihydrofuran-5-acetate + H2O <=> 3-Oxoadipate (R02991, EC 3.1.1.24). Catalysed by 3-oxoadipate enol-lactonase: Psest_3069.

## Further reactions
- 4-Methylcatechol => 3-Methyl-cis,cis-hexadienedioate. 4-Methylcatechol + Oxygen <=> 3-Methyl-cis,cis-hexadienedioate (R05299, EC 1.13.11.1). Catalysed by catechol 1,2-dioxygenase: Psest_2692.
- 3-Methyl-cis,cis-hexadienedioate <=> 3-Methylmuconolactone (R09229, EC 5.5.1.1). Catalysed by muconate cycloisomerase: Psest_2694.
- Toluate => cis-1,2-Dihydroxy-4-methylcyclohexa-3,5-diene-1-carboxylate. Toluate + Oxygen + NADPH + H+ <=> cis-1,2-Dihydroxy-4-methylcyclohexa-3,5-diene-1-carboxylate + NADP+ (R05291, EC 1.14.12.-). Catalysed by benzoate/toluate 1,2-dioxygenase subunit alpha: Psest_2699; benzoate/toluate 1,2-dioxygenase subunit beta: Psest_2698; benzoate/toluate 1,2-dioxygenase reductase component: Psest_2697.
- cis-1,2-Dihydroxy-4-methylcyclohexa-3,5-diene-1-carboxylate => 4-Methylcatechol. cis-1,2-Dihydroxy-4-methylcyclohexa-3,5-diene-1-carboxylate + NADP+ <=> 4-Methylcatechol + CO2 + NADPH + H+ (R05293, EC 1.3.1.67). Catalysed by dihydroxycyclohexadiene carboxylate dehydrogenase: Psest_2696.
- 2-Carboxy-2,5-dihydro-5-oxofuran-2-acetate => 2-Oxo-2,3-dihydrofuran-5-acetate. 2-Carboxy-2,5-dihydro-5-oxofuran-2-acetate <=> 2-Oxo-2,3-dihydrofuran-5-acetate + CO2 (R03470, EC 4.1.1.44). Catalysed by 4-carboxymuconolactone decarboxylase: Psest_1394.
- Benzoate => (1R,6S)-1,6-Dihydroxycyclohexa-2,4-diene-1-carboxylate. Benzoate + NADPH + H+ + Oxygen <=> (1R,6S)-1,6-Dihydroxycyclohexa-2,4-diene-1-carboxylate + NADP+ (R05622, EC 1.14.12.10). Catalysed by benzoate/toluate 1,2-dioxygenase subunit alpha: Psest_2699; benzoate/toluate 1,2-dioxygenase subunit beta: Psest_2698; benzoate/toluate 1,2-dioxygenase reductase component: Psest_2697.
- Phenol => 4-Hydroxybenzoate. 4-Hydroxybenzoate <=> Phenol + CO2 (R01238, EC 4.1.1.61). Catalysed by flavin prenyltransferase: Psest_0674.
- epsilon-Caprolactone => 6-Hydroxyhexanoic acid. epsilon-Caprolactone + H2O <=> 6-Hydroxyhexanoic acid (R03751, EC 3.1.1.17). Catalysed by gluconolactonase: Psest_2755.
- 1-Hydroxymethylnaphthalene => 1-Naphthaldehyde. 1-Hydroxymethylnaphthalene + NAD+ <=> 1-Naphthaldehyde + NADH + H+ (R06917, EC 1.1.1.1). Catalysed by S-(hydroxymethyl)glutathione dehydrogenase / alcohol dehydrogenase: Psest_0890, Psest_2816; alcohol dehydrogenase, propanol-preferring: Psest_4317; alcohol dehydrogenase: Psest_0672.
- (2-Naphthyl)methanol => 2-Naphthaldehyde. (2-Naphthyl)methanol + NAD+ <=> 2-Naphthaldehyde + NADH + H+ (R06927, EC 1.1.1.1). Catalysed by S-(hydroxymethyl)glutathione dehydrogenase / alcohol dehydrogenase: Psest_0890, Psest_2816; alcohol dehydrogenase, propanol-preferring: Psest_4317; alcohol dehydrogenase: Psest_0672.
- 2-Fluorobenzoate => 6-Fluorocyclohexadiene-cis,cis-1,2-diol-1-carboxylate. 2-Fluorobenzoate + NADH + H+ + Oxygen <=> 6-Fluorocyclohexadiene-cis,cis-1,2-diol-1-carboxylate + NAD+ (R08101, EC 1.14.12.10). Catalysed by benzoate/toluate 1,2-dioxygenase subunit alpha: Psest_2699; benzoate/toluate 1,2-dioxygenase subunit beta: Psest_2698; benzoate/toluate 1,2-dioxygenase reductase component: Psest_2697.
- 3-Fluorobenzoate => 5-Fluorocyclohexadiene-cis,cis-1,2-diol-1-carboxylate. 3-Fluorobenzoate + NADH + H+ + Oxygen <=> 5-Fluorocyclohexadiene-cis,cis-1,2-diol-1-carboxylate + NAD+ (R08109, EC 1.14.12.10). Catalysed by benzoate/toluate 1,2-dioxygenase subunit alpha: Psest_2699; benzoate/toluate 1,2-dioxygenase subunit beta: Psest_2698; benzoate/toluate 1,2-dioxygenase reductase component: Psest_2697.
- 5-Fluorocyclohexadiene-cis,cis-1,2-diol-1-carboxylate => 4-Fluorocatechol. 5-Fluorocyclohexadiene-cis,cis-1,2-diol-1-carboxylate + NAD+ <=> 4-Fluorocatechol + NADH + CO2 + H+ (R08112, EC 1.3.1.25). Catalysed by dihydroxycyclohexadiene carboxylate dehydrogenase: Psest_2696.
- 4-Fluorobenzoate => 4-Fluorocyclohexadiene-cis,cis-1,2-diol-1-carboxylate. 4-Fluorobenzoate + NADH + H+ + Oxygen <=> 4-Fluorocyclohexadiene-cis,cis-1,2-diol-1-carboxylate + NAD+ (R08110, EC 1.14.12.10). Catalysed by benzoate/toluate 1,2-dioxygenase subunit alpha: Psest_2699; benzoate/toluate 1,2-dioxygenase subunit beta: Psest_2698; benzoate/toluate 1,2-dioxygenase reductase component: Psest_2697.
- 4-Fluorocyclohexadiene-cis,cis-1,2-diol-1-carboxylate => 4-Fluorocatechol. 4-Fluorocyclohexadiene-cis,cis-1,2-diol-1-carboxylate + NAD+ <=> 4-Fluorocatechol + NADH + CO2 + H+ (R08113, EC 1.3.1.25). Catalysed by dihydroxycyclohexadiene carboxylate dehydrogenase: Psest_2696.

## Modules complete in this genome
- Benzoate degradation, benzoate => catechol / methylbenzoate => methylcatechol (M00551)
- Catechol ortho-cleavage, catechol => 3-oxoadipate (M00568)
